One subsystem of 2018-23-05-mb-genC3 (MaryAnnBlaetke/CBM_C3_C4_Metabolism), a genome-scale metabolic model of Arabidopsis thaliana: 5 reactions and 14 genes.
The model file names no subsystems; reactions are grouped by the subsystem or pathway that their identifiers have in BiGG, VMH, KEGG or MetaCyc, so a group may be only a fragment of its pathway.

1. F6P transketolase, EC 2.2.1.1
   Fructose 6-phosphate + Glyceraldehyde 3-phosphate ⇌ Erythrose 4-phosphate + Xylulose 5-phosphate  (chloroplast)
   Genes: AT3G60750 or AT2G45290

2. SBP aldolase, EC 4.1.2.13
   Dihydroxyacetone phosphate + Erythrose 4-phosphate ⇌ Sedoheptulose 1,7-bisphosphate  (chloroplast)
   Genes: PDE345 [AT2G01140] or FBA5 [AT4G26530] or FBA8 [AT3G52930] or FBA2 [AT4G38970] or FBA1 [AT2G21330]

3. SBPase_h, EC 3.1.3.37
   H2O, water + Sedoheptulose 1,7-bisphosphate → Orthophosphate + Sedoheptulose 7-phosphate  (chloroplast)
   Genes: SBPASE [AT3G55800]

4. Ru5P kinase, EC 2.7.1.19
   Adenosine triphosphate + Ribulose 5-phosphate → Adenosine diphosphate + H+, proton + Ribulose 1,5-bisphosphate  (chloroplast)
   Genes: PRK [AT1G32060]

5. RuBisCO, EC 4.1.1.39
   CO2, carbon dioxide + H2O, water + Ribulose 1,5-bisphosphate → 2 H+, proton + 2 3-Phosphoglycerate  (chloroplast)
   Genes: rbcL [ATCG00490] and (RBCS1B [AT5G38430] or RBCS2B [AT5G38420] or RBCS1A [AT1G67090] or RBCS3B [AT5G38410])

Genes: rbcL, RBCS1B, RBCS2B, RBCS1A, RBCS3B, AT3G60750, AT2G45290, PDE345, FBA5, FBA8, FBA2, FBA1, SBPASE, PRK

Subsystem: Carbon fixation in photosynthetic organisms